Phenylalanine metabolism in Gardnerella pickettii JCP8017A
Subsystem of 1261062.4 (emmamglass/Gardnerella_Pangenome), a genome-scale metabolic model of Gardnerella pickettii JCP8017A. It holds 6 reactions and 9 genes.
The model file names no subsystems; reactions are grouped by the subsystem or pathway that their identifiers have in BiGG, VMH, KEGG or MetaCyc, so a group may be only a fragment of its pathway.
The model names genes by KEGG entries, such as vei:Veis_0353. These are probably homologs, not this organism's own genes.

- 2-Phenylacetamide + H2O + H+ <-> PACT + NH3 in the cytosol. 2-phenylacetamide amidohydrolase (EC 3.5.1.4), encoded by vei:Veis_0353 or lagg:B0E33_10030.
- CoA + ATP + PACT -> AMP + Phenylacetyl-CoA + PPi + 2 H+ in the cytosol. Phenylacetate-Coa Ligase (EC 6.2.1.30), encoded by dwd:DSCW_47150 or dba:Dbac_1405.
- NAD + Acetaldehyde + CoA <-> NADH + Acetyl-CoA + H+ in the cytosol. Acetaldehyde Dehydrogenase (Acetylating) (EC 1.2.1.10), encoded by gvh:HMPREF9231_0240.
- Hippurate + H2O <-> Glycine + Benzoate in the cytosol. N-Benzoylglycine amidohydrolase (EC 3.5.1.32), encoded by bpsl:WS57_11065.
- Phenylpyruvate <-> enol-Phenylpyruvate in the cytosol. Phenylpyruvate keto-enol-isomerase (EC 5.3.2.1), encoded by nop:Nos7524_1812.
- L-Glutamate + Phenylpyruvate <-> L-Phenylalanine + 2-Oxoglutarate in the cytosol. Phenylalanine Transaminase (EC 2.6.1.1, 2.6.1.5, 2.6.1.57), encoded by gvg:HMPREF0421_20325 or gvg:HMPREF0421_21299.

Genes: vei:Veis_0353, lagg:B0E33_10030, dwd:DSCW_47150, dba:Dbac_1405, gvh:HMPREF9231_0240, bpsl:WS57_11065, nop:Nos7524_1812, gvg:HMPREF0421_20325, gvg:HMPREF0421_21299